Odoribacter_splanchnicus_1651_6_DSM_20712 (TobyL98/RP2_gutFBA): Citric acid cycle
Organism: Odoribacter splanchnicus
13 reactions and 12 genes.

- ATP + pyruvate + Bicarbonate => H+ + phosphate + ADP + Oxaloacetate in the cytosol. pyruvate carboxylase (EC 6.4.1.1), encoded by 709991.5.peg.1888.
- NAD+ + (S)-malate(2-) <=> H+ + NADH + Oxaloacetate in the cytosol. malate dehydrogenase (EC 1.1.1.299, 1.1.1.37), encoded by 709991.5.peg.3500.
- ATP + Oxaloacetate <=> CO2 + ADP + Phosphoenolpyruvate in the cytosol. phosphoenolpyruvate carboxykinase, encoded by 709991.5.peg.2026.
- Ubiquinone-8 + FADH2 <=> Ubiquinol-8 + FAD in the cytosol. succinate dehyrdogenase, encoded by 709991.5.peg.3447 and 709991.5.peg.3448.
- Fumarate + Menaquinol 8 => Menaquinone 8 + Succinate in the cytosol. fumarate reductase, encoded by (709991.5.peg.3447 and 709991.5.peg.3448) or 709991.5.peg.3448.
- Menaquinone 8 + Succinate => Fumarate + Menaquinol 8 in the cytosol. succinate dehydrogenase (irreversible) (menaquinone8), encoded by 709991.5.peg.3447 and 709991.5.peg.3448 and 709991.5.peg.3449.
- Fumarate + 2-Demethylmenaquinol 8 => 2-Demethylmenaquinone 8 + Succinate in the cytosol. fumarate reductase (EC 1.3.99.1), encoded by (709991.5.peg.3447 and 709991.5.peg.3448) or 709991.5.peg.3448.
- Succinate + FAD <=> Fumarate + FADH2 in the cytosol. succinate dehydrogenase (EC 1.3.5.1), encoded by 709991.5.peg.3447 and 709991.5.peg.3448.
- Fumarate + Ubiquinol-8 => Succinate + Ubiquinone-8 in the cytosol. fumarate reductase, no gene assigned.
- Succinate + Ubiquinone-8 => Fumarate + Ubiquinol-8 in the cytosol. succinate dehydrogenase (irreversible), encoded by (709991.5.peg.3447 and 709991.5.peg.3448) or 709991.5.peg.3448.
- H2O + Fumarate <=> (S)-malate(2-) in the cytosol. fumarase (EC 4.2.1.2), encoded by 709991.5.peg.544.
- CoA + ATP + Succinate <=> phosphate + ADP + Succinyl-CoA in the cytosol. succinyl-CoA synthetase (ADP-forming) (EC 6.2.1.5), no gene assigned.
- CO2 + Reduced ferredoxin + Succinyl-CoA <=> H+ + 2-Oxoglutarate + CoA + Oxidized ferredoxin in the cytosol. 2-oxoglutarate synthase (rev), encoded by (709991.5.peg.2457 and 709991.5.peg.2458) or (709991.5.peg.3410 and 709991.5.peg.3411 and 709991.5.peg.3412).